Lactobacillus fermentum strain SNUV175 (Tjmoutinho/Lactobacillus): Primary bile acid biosynthesis
Organism: Limosilactobacillus fermentum
8 reactions and 5 genes.
The model file names no subsystems; reactions are grouped by the subsystem or pathway that their identifiers have in BiGG, VMH, KEGG or MetaCyc, so a group may be only a fragment of its pathway.

reaction | equation | compartment | EC | gene rule | PMID
chenodeoxycholoyltaurine amidohydrolase | H2O + Taurochenodeoxycholate <-> Taurine + Chenodiol | cytosol | 3.5.1.24, 3.5.1.74 | 1613_._127_._peg_._1493 or 1613_._127_._peg_._25 | -
Taurocholate amidohydrolase | H2O + Taurocholate <-> Taurine + Cholate | cytosol | 3.5.1.24 | 1613_._127_._peg_._1493 or 1613_._127_._peg_._25 | -
Glycocholate amidohydrolase | H2O + Glycocholate <-> Glycine + Cholate | cytosol | 3.5.1.24 | 1613_._127_._peg_._1493 or 1613_._127_._peg_._25 | -
Glycochenodeoxycholate amidohydrolase | H2O + Glycochenodeoxycholate <-> Glycine + Chenodiol | cytosol | 3.5.1.24 | 1613_._127_._peg_._1493 or 1613_._127_._peg_._25 | -
3alpha,7alpha,12alpha-trihydroxy-5beta-cholanoyl-CoA:propanoyl-CoA C-acyltransferase | Propionyl-CoA + Choloyl-CoA <-> CoA + 3alpha,7alpha,12alpha-Trihydroxy-5beta-24-oxocholestanoyl-CoA | cytosol | 2.3.1.176 | 1613_._127_._peg_._2185 or 1613_._127_._peg_._792 | -
3alpha,7alpha,12alpha,24-tetrahydroxy-5beta-cholestanoyl-CoA:NAD+ oxidoreductase | NAD + 3alpha,7alpha,12alpha,24-Tetrahydroxy-5beta-cholestanoyl-CoA <-> NADH + H+ + 3alpha,7alpha,12alpha-Trihydroxy-5beta-24-oxocholestanoyl-CoA | cytosol | 1.1.1.35 | 1613_._127_._peg_._2073 | -
3alpha,7alpha,24-trihydroxy-5beta-cholestanoyl-CoA:NAD+ oxidoreductase | NAD + 3alpha,7alpha,24-Trihydroxy-5beta-cholestanoyl-CoA <-> NADH + H+ + 3alpha,7alpha-Dihydroxy-5beta-24-oxocholestanoyl-CoA | cytosol | 1.1.1.35 | 1613_._127_._peg_._2073 | -
Propanoyl-CoA:acetyl-CoA C-acyltransferase | Propionyl-CoA + Chenodeoxycholoyl-CoA <-> CoA + 3alpha,7alpha-Dihydroxy-5beta-24-oxocholestanoyl-CoA | cytosol | 2.3.1.176 | 1613_._127_._peg_._2185 or 1613_._127_._peg_._792 | -

Genes: 1613_._127_._peg_._1493, 1613_._127_._peg_._25, 1613_._127_._peg_._2185, 1613_._127_._peg_._792, 1613_._127_._peg_._2073